L-threonine degradation V in an organism or community that the file does not name
Subsystem of 376_genome (pavan-kumar-s/community_modelling), a genome-scale metabolic model of an organism or community that the file does not name. It holds 4 reactions and 4 genes.

1. L-serine ammonia-lyase, EC 4.3.1.17, 4.2.1.13
   L-Serine => Pyruvate + NH3  (cytosol)

2. 3-methyl-2-oxobutanoate:NAD+ oxidoreductase (CoA-mehtylpropanoylating), EC 1.2.1.25
   NAD + CoA + 3-Methyl-2-oxobutanoate => CO2 + NADH + Isobutyryl-CoA  (cytosol)
   Genes: (NODE_1_513539_514882 or NODE_2_69784_68444) and NODE_2_67581_66223 and NODE_2_66155_64140

3. 4-methyl-2-oxopentanoate:NAD+ oxidoreductase (CoA-mehtylpropanoylating), EC 1.2.1.25
   NAD + CoA + 4MOP => CO2 + NADH + Isovaleryl-CoA  (cytosol)
   Genes: (NODE_1_513539_514882 or NODE_2_69784_68444) and NODE_2_67581_66223 and NODE_2_66155_64140

4. (S)-3-methyl-2-oxopentanoate:NAD+ 2-oxidoreductase (CoA-methylbutanoylating), EC 1.2.1.25
   NAD + CoA + 3MOP => CO2 + NADH + 2-Methylbutyryl-CoA  (cytosol)
   Genes: (NODE_1_513539_514882 or NODE_2_69784_68444) and NODE_2_67581_66223 and NODE_2_66155_64140